A KEGG organism pathway
Organism: Mycobacterium tuberculosis KZN 1435 (Prokaryotes > Bacteria > Actinomycetota > Mycobacterium) (part 1 of 2)
Derived from the reference map by orthology, which does not show that the pathway is active here.

Reaction sequence 1
1. Cob(II)yrinate a,c diamide => Adenosyl cobyrinate a,c diamide. 2 ATP + 2 Cob(II)yrinate a,c diamide + [Reduced NADPH---hemoprotein reductase] <=> 2 Triphosphate + 2 Adenosyl cobyrinate a,c diamide + [Oxidized NADPH---hemoprotein reductase] (R12184, EC 2.5.1.17). Catalysed by cob(I)alamin adenosyltransferase: TBMG_02666; cob(I)alamin adenosyltransferase: TBMG_01123.
2. Adenosyl cobyrinate a,c diamide => Adenosyl cobyrinate hexaamide. Adenosyl cobyrinate a,c diamide + 4 L-Glutamine + 4 ATP + 4 H2O <=> Adenosyl cobyrinate hexaamide + 4 L-Glutamate + 4 Orthophosphate + 4 ADP (R05225, EC 6.3.5.10). Catalysed by adenosylcobyric acid synthase: TBMG_00257.
3. Adenosyl cobyrinate hexaamide => Adenosyl cobinamide. ATP + Adenosyl cobyrinate hexaamide + (R)-1-Aminopropan-2-ol <=> ADP + Orthophosphate + Adenosyl cobinamide (R07302, EC 6.3.1.10). Catalysed by adenosylcobinamide-phosphate synthase: TBMG_01744.
4. Adenosyl cobinamide => Adenosyl cobinamide phosphate. Adenosyl cobinamide + ATP <=> Adenosyl cobinamide phosphate + ADP (R05221, EC 2.7.1.156). Catalysed by adenosylcobinamide kinase / adenosylcobinamide-phosphate guanylyltransferase: TBMG_00256. Alternatively: Adenosyl cobinamide + GTP <=> Adenosyl cobinamide phosphate + GDP (R06558, EC 2.7.1.156). Catalysed by adenosylcobinamide kinase / adenosylcobinamide-phosphate guanylyltransferase: TBMG_00256.
* Alternative to steps 3-4: Adenosyl cobyrinate hexaamide => Adenosyl cobinamide phosphate. Adenosyl cobyrinate hexaamide + D-1-Aminopropan-2-ol O-phosphate + ATP <=> Adenosyl cobinamide phosphate + ADP + Orthophosphate (R06529, EC 6.3.1.10). Catalysed by adenosylcobinamide-phosphate synthase: TBMG_01744.
5. Adenosyl cobinamide phosphate => Adenosine-GDP-cobinamide. Adenosyl cobinamide phosphate + GTP <=> Adenosine-GDP-cobinamide + Diphosphate (R05222, EC 2.7.7.62). Catalysed by adenosylcobinamide kinase / adenosylcobinamide-phosphate guanylyltransferase: TBMG_00256.
6. New starting compound: Dimethylbenzimidazole => N1-(5-Phospho-alpha-D-ribosyl)-5,6-dimethylbenzimidazole. Nicotinate D-ribonucleotide + Dimethylbenzimidazole <=> Nicotinate + N1-(5-Phospho-alpha-D-ribosyl)-5,6-dimethylbenzimidazole + H+ (R04148, EC 2.4.2.21). Catalysed by nicotinate-nucleotide--dimethylbenzimidazole phosphoribosyltransferase: TBMG_01774.
7. N1-(5-Phospho-alpha-D-ribosyl)-5,6-dimethylbenzimidazole => alpha-Ribazole. N1-(5-Phospho-alpha-D-ribosyl)-5,6-dimethylbenzimidazole + H2O <=> alpha-Ribazole + Orthophosphate (R04594, EC 3.1.3.73). Catalysed by ribonuclease H / adenosylcobalamin/alpha-ribazole phosphatase: TBMG_01752.
8. Adenosine-GDP-cobinamide + alpha-Ribazole => Cobamide coenzyme. Cobamide coenzyme + GMP <=> Adenosine-GDP-cobinamide + alpha-Ribazole (R05223, EC 2.7.8.26). Catalysed by adenosylcobinamide-GDP ribazoletransferase: TBMG_01773.

Reaction sequence 2
1. L-Glutamyl-tRNA(Glu) => (S)-4-Amino-5-oxopentanoate. L-Glutamyl-tRNA(Glu) + NADPH + H+ <=> (S)-4-Amino-5-oxopentanoate + tRNA(Glu) + NADP+ (R04109, EC 1.2.1.70). Catalysed by glutamyl-tRNA reductase: TBMG_00516.
2. (S)-4-Amino-5-oxopentanoate => 5-Aminolevulinate. 5-Aminolevulinate <=> (S)-4-Amino-5-oxopentanoate (R02272, EC 5.4.3.8). Catalysed by glutamate-1-semialdehyde 2,1-aminomutase: TBMG_00531.
3. 5-Aminolevulinate => Porphobilinogen. 2 5-Aminolevulinate <=> Porphobilinogen + 2 H2O (R00036, EC 4.2.1.24). Catalysed by porphobilinogen synthase: TBMG_00519.
4. Porphobilinogen => Hydroxymethylbilane. 4 Porphobilinogen + H2O <=> Hydroxymethylbilane + 4 Ammonia (R00084, EC 2.5.1.61). Catalysed by hydroxymethylbilane synthase: TBMG_00517.
5. Hydroxymethylbilane => Uroporphyrinogen III. Hydroxymethylbilane <=> Uroporphyrinogen III + H2O (R03165, EC 4.2.1.75). Catalysed by uroporphyrinogen-III synthase: TBMG_00262; uroporphyrinogen III methyltransferase / synthase: TBMG_00518.
6. Uroporphyrinogen III => Coproporphyrinogen III. Uroporphyrinogen III <=> Coproporphyrinogen III + 4 CO2 (R03197, EC 4.1.1.37). Catalysed by uroporphyrinogen decarboxylase: TBMG_01295.
7. Coproporphyrinogen III => Coproporphyrin III. Coproporphyrinogen III + 3 Oxygen <=> Coproporphyrin III + 3 Hydrogen peroxide (R04178, EC 1.3.3.15). Catalysed by protoporphyrinogen/coproporphyrinogen III oxidase: TBMG_01296.
8. Coproporphyrin III => Fe-coproporphyrin III. Fe-coproporphyrin III + 2 H+ <=> Coproporphyrin III + Fe2+ (R11329, EC 4.99.1.9). Catalysed by protoporphyrin/coproporphyrin ferrochelatase: TBMG_02496.
9. Fe-coproporphyrin III => Heme. Fe-coproporphyrin III + 2 Hydrogen peroxide <=> Heme + 2 CO2 + 4 H2O (R11522, EC 1.3.98.5). Catalysed by hydrogen peroxide-dependent heme synthase: TBMG_01297.

Reaction sequence 3
1. L-Glutamyl-tRNA(Glu) => (S)-4-Amino-5-oxopentanoate. Reaction R04109 (TBMG_00516), as in step 1 of reaction sequence 2.
2. (S)-4-Amino-5-oxopentanoate => 5-Aminolevulinate. Reaction R02272 (TBMG_00531), as in step 2 of reaction sequence 2.
3. 5-Aminolevulinate => Porphobilinogen. Reaction R00036 (TBMG_00519), as in step 3 of reaction sequence 2.
4. Porphobilinogen => Hydroxymethylbilane. Reaction R00084 (TBMG_00517), as in step 4 of reaction sequence 2.
5. Hydroxymethylbilane => Uroporphyrinogen III. Reaction R03165 (TBMG_00262, TBMG_00518), as in step 5 of reaction sequence 2.
6. Uroporphyrinogen III => Precorrin 2. 2 S-Adenosyl-L-methionine + Uroporphyrinogen III <=> 2 S-Adenosyl-L-homocysteine + Precorrin 2 (R03194, EC 2.1.1.107). Catalysed by uroporphyrin-III C-methyltransferase / precorrin-2 dehydrogenase / sirohydrochlorin ferrochelatase: TBMG_01125; uroporphyrinogen III methyltransferase / synthase: TBMG_00518.
7. Precorrin 2 => Sirohydrochlorin. Precorrin 2 + NAD+ <=> Sirohydrochlorin + NADH + H+ (R03947, EC 1.3.1.76). Catalysed by uroporphyrin-III C-methyltransferase / precorrin-2 dehydrogenase / sirohydrochlorin ferrochelatase: TBMG_01125.
8. Sirohydrochlorin => Siroheme. Siroheme + 2 H+ <=> Fe2+ + Sirohydrochlorin (R02864, EC 4.99.1.4). Catalysed by uroporphyrin-III C-methyltransferase / precorrin-2 dehydrogenase / sirohydrochlorin ferrochelatase: TBMG_01125.

Reaction sequence 4
1. UMP <=> UDP. ATP + UMP <=> ADP + UDP (R00158, EC 2.7.4.22). Catalysed by uridylate kinase: TBMG_01088.
2. UDP <=> UTP. ATP + UDP <=> ADP + UTP (R00156, EC 2.7.4.6). Catalysed by nucleoside-diphosphate kinase: TBMG_01527.
3. UTP => CTP. ATP + UTP + Ammonia <=> ADP + Orthophosphate + CTP (R00571, EC 6.3.4.2). Catalysed by CTP synthase: TBMG_02297. Alternatively: ATP + UTP + L-Glutamine + H2O <=> ADP + Orthophosphate + CTP + L-Glutamate (R00573, EC 6.3.4.2). Catalysed by CTP synthase: TBMG_02297.
4. CTP <=> CDP. ATP + CDP <=> ADP + CTP (R00570, EC 2.7.4.6). Catalysed by nucleoside-diphosphate kinase: TBMG_01527.

Reaction sequence 5
1. L-Aspartate => Iminoaspartate. L-Aspartate + Oxygen <=> Iminoaspartate + Hydrogen peroxide (R00481, EC 1.4.3.16). Catalysed by L-aspartate oxidase: TBMG_02399.
2. Iminoaspartate => Quinolinate. Quinolinate + 2 H2O + Orthophosphate <=> Iminoaspartate + Glycerone phosphate (R04292, EC 2.5.1.72). Catalysed by quinolinate synthase: TBMG_02400.
3. Quinolinate => Nicotinate D-ribonucleotide. Nicotinate D-ribonucleotide + Diphosphate + CO2 <=> Quinolinate + 5-Phospho-alpha-D-ribose 1-diphosphate (R03348, EC 2.4.2.19). Catalysed by nicotinate-nucleotide pyrophosphorylase (carboxylating): TBMG_02398.
4. Nicotinate D-ribonucleotide => Deamino-NAD+. ATP + Nicotinate D-ribonucleotide <=> Diphosphate + Deamino-NAD+ (R03005, EC 2.7.7.18). Catalysed by nicotinate-nucleotide adenylyltransferase: TBMG_01553.
5. Deamino-NAD+ => NAD+. ATP + Deamino-NAD+ + L-Glutamine + H2O <=> AMP + Diphosphate + NAD+ + L-Glutamate (R00257, EC 6.3.5.1). Catalysed by NAD+ synthase (glutamine-hydrolysing): TBMG_01534.

Reaction sequence 6
1. L-Valine <=> 3-Methyl-2-oxobutanoic acid. L-Valine + 2-Oxoglutarate <=> 3-Methyl-2-oxobutanoic acid + L-Glutamate (R01214, EC 2.6.1.42). Catalysed by branched-chain amino acid aminotransferase: TBMG_01771.
2. 3-Methyl-2-oxobutanoic acid => 2-Dehydropantoate. 5,10-Methylenetetrahydrofolate + 3-Methyl-2-oxobutanoic acid + H2O <=> Tetrahydrofolate + 2-Dehydropantoate (R01226, EC 2.1.2.11). Catalysed by 3-methyl-2-oxobutanoate hydroxymethyltransferase: TBMG_01755.
3. 2-Dehydropantoate => (R)-Pantoate. (R)-Pantoate + NADP+ <=> 2-Dehydropantoate + NADPH + H+ (R02472, EC 1.1.1.169). Catalysed by 2-dehydropantoate 2-reductase: TBMG_01400.
4. New starting compound: L-Aspartate => beta-Alanine. L-Aspartate <=> beta-Alanine + CO2 (R00489, EC 4.1.1.11). Catalysed by aspartate 1-decarboxylase: TBMG_03639.
5. (R)-Pantoate + beta-Alanine => Pantothenate. ATP + (R)-Pantoate + beta-Alanine <=> AMP + Diphosphate + Pantothenate (R02473, EC 6.3.2.1). Catalysed by pantoate--beta-alanine ligase: TBMG_03640.

Reaction sequence 7
1. Pantothenate => D-4'-Phosphopantothenate. ATP + Pantothenate <=> ADP + D-4'-Phosphopantothenate (R03018, EC 2.7.1.33). Catalysed by type I pantothenate kinase: TBMG_02892; type III pantothenate kinase: TBMG_03638.
2. D-4'-Phosphopantothenate => (R)-4'-Phosphopantothenoyl-L-cysteine. CTP + D-4'-Phosphopantothenate + L-Cysteine <=> CMP + Diphosphate + (R)-4'-Phosphopantothenoyl-L-cysteine (R04231, EC 6.3.2.5). Catalysed by phosphopantothenoylcysteine decarboxylase / phosphopantothenate---cysteine ligase: TBMG_02589.
3. (R)-4'-Phosphopantothenoyl-L-cysteine => Pantetheine 4'-phosphate. (R)-4'-Phosphopantothenoyl-L-cysteine <=> Pantetheine 4'-phosphate + CO2 (R03269, EC 4.1.1.36). Catalysed by phosphopantothenoylcysteine decarboxylase / phosphopantothenate---cysteine ligase: TBMG_02589.
4. Pantetheine 4'-phosphate => Dephospho-CoA. ATP + Pantetheine 4'-phosphate <=> Diphosphate + Dephospho-CoA (R03035, EC 2.7.7.3). Catalysed by pantetheine-phosphate adenylyltransferase: TBMG_01005.
5. Dephospho-CoA => CoA. ATP + Dephospho-CoA <=> ADP + CoA (R00130, EC 2.7.1.24). Catalysed by dephospho-CoA kinase: TBMG_02363.

Reaction sequence 8
1. Pimeloyl-[acyl-carrier protein] => 8-Amino-7-oxononanoate. Pimeloyl-[acyl-carrier protein] + L-Alanine <=> 8-Amino-7-oxononanoate + Acyl-carrier protein + CO2 (R10124, EC 2.3.1.47). Catalysed by 8-amino-7-oxononanoate synthase: TBMG_00031, TBMG_02409.
2. New starting compound: Pimeloyl-CoA => 8-Amino-7-oxononanoate. Pimeloyl-CoA + L-Alanine <=> 8-Amino-7-oxononanoate + CoA + CO2 (R03210, EC 2.3.1.47). Catalysed by 8-amino-7-oxononanoate synthase: TBMG_00031, TBMG_02409.
3. 8-Amino-7-oxononanoate => 7,8-Diaminononanoate. S-Adenosyl-L-methionine + 8-Amino-7-oxononanoate <=> S-Adenosyl-4-methylthio-2-oxobutanoate + 7,8-Diaminononanoate (R03231, EC 2.6.1.62). Catalysed by adenosylmethionine---8-amino-7-oxononanoate aminotransferase: TBMG_02410.
4. 7,8-Diaminononanoate => Dethiobiotin. ATP + 7,8-Diaminononanoate + CO2 <=> ADP + Orthophosphate + Dethiobiotin (R03182, EC 6.3.3.3). Catalysed by dethiobiotin synthetase: TBMG_02408.
5. Dethiobiotin => Biotin. Dethiobiotin + Sulfur donor + 2 S-Adenosyl-L-methionine + 2 e- + 2 H+ <=> Biotin + 2 L-Methionine + 2 5'-Deoxyadenosine (R01078, EC 2.8.1.6). Catalysed by biotin synthase: TBMG_02404.

Reaction sequence 9
1. IMP => N6-(1,2-Dicarboxyethyl)-AMP. GTP + IMP + L-Aspartate <=> GDP + Orthophosphate + N6-(1,2-Dicarboxyethyl)-AMP (R01135, EC 6.3.4.4). Catalysed by adenylosuccinate synthase: TBMG_00361.
2. N6-(1,2-Dicarboxyethyl)-AMP => AMP. N6-(1,2-Dicarboxyethyl)-AMP <=> Fumarate + AMP (R01083, EC 4.3.2.2). Catalysed by adenylosuccinate lyase: TBMG_00792.
3. AMP => ADP. ATP + AMP <=> 2 ADP (R00127, EC 2.7.4.3). Catalysed by adenylate kinase: TBMG_00747.
4. ADP => ATP. ATP + NDP <=> ADP + Nucleoside triphosphate (R00331, EC 2.7.4.6). Catalysed by nucleoside-diphosphate kinase: TBMG_01527.

Reaction sequence 10
1. Octanoyl-[acp] => [Lipoyl-carrier protein E2]-N6-octanoyl-L-lysine. Octanoyl-[acp] + Lipoyl-carrier protein E2 <=> [Lipoyl-carrier protein E2]-N6-octanoyl-L-lysine + Acyl-carrier protein (R12427, EC 2.3.1.181). Catalysed by lipoyl(octanoyl) transferase: TBMG_01764.
2. [Lipoyl-carrier protein E2]-N6-octanoyl-L-lysine => Enzyme N6-(dihydrolipoyl)lysine. [Lipoyl-carrier protein E2]-N6-octanoyl-L-lysine + [Fe-S] cluster scaffold protein carrying a [4Fe-4S]2+ cluster + 2 S-Adenosyl-L-methionine + 2 Reduced [2Fe-2S] ferredoxin + 8 H+ <=> Enzyme N6-(dihydrolipoyl)lysine + [Fe-S] cluster scaffold protein + 2 Hydrogen sulfide + 4 Fe2+ + 2 L-Methionine + 2 5'-Deoxyadenosine + 2 Oxidized [2Fe-2S] ferredoxin (R12423, EC 2.8.1.8). Catalysed by lipoyl synthase: TBMG_01763.
3. From the substrate of step 1: Octanoyl-[acp] => [Glycine cleavage system H]-N6-octanoyl-L-lysine. Octanoyl-[acp] + Glycine cleavage system H <=> [Glycine cleavage system H]-N6-octanoyl-L-lysine + Acyl-carrier protein (R12428, EC 2.3.1.181). Catalysed by lipoyl(octanoyl) transferase: TBMG_01764.
4. [Glycine cleavage system H]-N6-octanoyl-L-lysine => Dihydrolipoylprotein. [Glycine cleavage system H]-N6-octanoyl-L-lysine + [Fe-S] cluster scaffold protein carrying a [4Fe-4S]2+ cluster + 2 S-Adenosyl-L-methionine + 2 Reduced [2Fe-2S] ferredoxin + 8 H+ <=> Dihydrolipoylprotein + [Fe-S] cluster scaffold protein + 2 Hydrogen sulfide + 4 Fe2+ + 2 L-Methionine + 2 5'-Deoxyadenosine + 2 Oxidized [2Fe-2S] ferredoxin (R12424, EC 2.8.1.8). Catalysed by lipoyl synthase: TBMG_01763.

Reaction sequence 11 (genes listed for only part of it)
1. Uroporphyrinogen III => Precorrin 2. Reaction R03194 (TBMG_01125, TBMG_00518), as in step 6 of reaction sequence 3.
2. Precorrin 2 => Precorrin 3A. S-Adenosyl-L-methionine + Precorrin 2 <=> S-Adenosyl-L-homocysteine + Precorrin 3A + H+ (R03948, EC 2.1.1.130). Catalysed by precorrin-2 C20-methyltransferase / precorrin-3B C17-methyltransferase: TBMG_01915.
3. Precorrin 3A => Precorrin 3B. Precorrin 3A + Oxygen + NADH + H+ <=> Precorrin 3B + NAD+ + H2O (R05217, EC 1.14.13.83). Catalysed by precorrin-3B synthase: TBMG_01917.
4. Precorrin 3B => Precorrin 4. S-Adenosyl-L-methionine + Precorrin 3B <=> S-Adenosyl-L-homocysteine + Precorrin 4 (R05180, EC 2.1.1.131). Catalysed by precorrin-2 C20-methyltransferase / precorrin-3B C17-methyltransferase: TBMG_01915.
5. Precorrin 4 => Precorrin 5. S-Adenosyl-L-methionine + Precorrin 4 <=> S-Adenosyl-L-homocysteine + Precorrin 5 (R05181, EC 2.1.1.133). Catalysed by precorrin-4/cobalt-precorrin-4 C11-methyltransferase: TBMG_01910.
6. Precorrin 5 => Precorrin 6X. Reaction R05219. No gene is listed for this step.
7. Precorrin 6X => Precorrin 6Y. Precorrin 6Y + NADP+ <=> Precorrin 6X + NADPH + H+ (R05150, EC 1.3.1.54). Catalysed by precorrin-6A/cobalt-precorrin-6A reductase: TBMG_01911.
8. Precorrin 6Y => Precorrin 8X. 2 S-Adenosyl-L-methionine + Precorrin 6Y <=> 2 S-Adenosyl-L-homocysteine + Precorrin 8X + CO2 (R05149, EC 2.1.1.132). Catalysed by precorrin-6B C5,15-methyltransferase / cobalt-precorrin-6B C5,C15-methyltransferase: TBMG_01909.
9. Precorrin 8X <=> Hydrogenobyrinate (R05177, EC 5.4.99.61). Catalysed by precorrin-8X/cobalt-precorrin-8 methylmutase: TBMG_01916.
10. Hydrogenobyrinate => Hydrogenobyrinate a,c diamide. Hydrogenobyrinate + 2 L-Glutamine + 2 ATP + 2 H2O <=> Hydrogenobyrinate a,c diamide + 2 Orthophosphate + 2 L-Glutamate + 2 ADP (R05224, EC 6.3.5.9). Catalysed by cobyrinic acid a,c-diamide synthase: TBMG_01124.
11. Hydrogenobyrinate a,c diamide => Cob(II)yrinate a,c diamide. Hydrogenobyrinate a,c diamide + Cobalt ion + ATP + H2O <=> Cob(II)yrinate a,c diamide + Orthophosphate + ADP + H+ (R05227, EC 6.6.1.2). Catalysed by cobaltochelatase CobN: TBMG_01920.

Reaction sequence 12 (genes listed for only part of it)
1. L-Glutamate => L-Glutamyl-tRNA(Glu). tRNA(Glu) + L-Glutamate + ATP <=> L-Glutamyl-tRNA(Glu) + Diphosphate + AMP (R05578, EC 6.1.1.17). Catalysed by glutamyl-tRNA synthetase: TBMG_00977.
2. L-Glutamyl-tRNA(Glu) => (S)-4-Amino-5-oxopentanoate. Reaction R04109 (TBMG_00516), as in step 1 of reaction sequence 2.
3. (S)-4-Amino-5-oxopentanoate => 5-Aminolevulinate. Reaction R02272 (TBMG_00531), as in step 2 of reaction sequence 2.
4. 5-Aminolevulinate => Porphobilinogen. Reaction R00036 (TBMG_00519), as in step 3 of reaction sequence 2.
5. Porphobilinogen => Hydroxymethylbilane. Reaction R00084 (TBMG_00517), as in step 4 of reaction sequence 2.
6. Hydroxymethylbilane => Uroporphyrinogen III. Reaction R03165 (TBMG_00262, TBMG_00518), as in step 5 of reaction sequence 2.
7. Uroporphyrinogen III => Coproporphyrinogen III. Reaction R03197 (TBMG_01295), as in step 6 of reaction sequence 2.
8. Coproporphyrinogen III => Protoporphyrinogen IX. Reaction R03220 or R06895. No gene is listed for this step.
9. Protoporphyrinogen IX => Protoporphyrin. Protoporphyrinogen IX + 3 Oxygen <=> Protoporphyrin + 3 Hydrogen peroxide (R03222, EC 1.3.3.4). Catalysed by protoporphyrinogen/coproporphyrinogen III oxidase: TBMG_01296.
10. Protoporphyrin => Heme. Protoporphyrin + Fe2+ <=> Heme + 2 H+ (R00310, EC 4.98.1.1). Catalysed by protoporphyrin/coproporphyrin ferrochelatase: TBMG_02496.

Reaction sequence 13 (genes listed for only part of it)
1. GTP => 2,5-Diamino-6-(5-phospho-D-ribosylamino)pyrimidin-4(3H)-one. GTP + 4 H2O <=> Formate + 2,5-Diamino-6-(5-phospho-D-ribosylamino)pyrimidin-4(3H)-one + 2 Orthophosphate (R00425, EC 3.5.4.25). Catalysed by 3,4-dihydroxy 2-butanone 4-phosphate synthase / GTP cyclohydrolase II: TBMG_02052, TBMG_02565.
2. 2,5-Diamino-6-(5-phospho-D-ribosylamino)pyrimidin-4(3H)-one => 5-Amino-6-(5'-phosphoribosylamino)uracil. 2,5-Diamino-6-(5-phospho-D-ribosylamino)pyrimidin-4(3H)-one + H2O <=> 5-Amino-6-(5'-phosphoribosylamino)uracil + Ammonia (R03459, EC 3.5.4.26). Catalysed by diaminohydroxyphosphoribosylaminopyrimidine deaminase / 5-amino-6-(5-phosphoribosylamino)uracil reductase: TBMG_02571.
3. 5-Amino-6-(5'-phosphoribosylamino)uracil => 5-Amino-6-(5'-phospho-D-ribitylamino)uracil. 5-Amino-6-(5'-phospho-D-ribitylamino)uracil + NADP+ <=> 5-Amino-6-(5'-phosphoribosylamino)uracil + NADPH + H+ (R03458, EC 1.1.1.193). Catalysed by diaminohydroxyphosphoribosylaminopyrimidine deaminase / 5-amino-6-(5-phosphoribosylamino)uracil reductase: TBMG_02571.
4. 5-Amino-6-(5'-phospho-D-ribitylamino)uracil => 5-Amino-6-(1-D-ribitylamino)uracil. Reaction R07280. No gene is listed for this step.
5. New starting compound: D-Ribulose 5-phosphate => L-3,4-Dihydroxybutan-2-one 4-phosphate. D-Ribulose 5-phosphate <=> L-3,4-Dihydroxybutan-2-one 4-phosphate + Formate (R07281, EC 4.1.99.12). Catalysed by 3,4-dihydroxy 2-butanone 4-phosphate synthase / GTP cyclohydrolase II: TBMG_02052, TBMG_02565.
6. 5-Amino-6-(1-D-ribitylamino)uracil + L-3,4-Dihydroxybutan-2-one 4-phosphate => 6,7-Dimethyl-8-(D-ribityl)lumazine. 5-Amino-6-(1-D-ribitylamino)uracil + L-3,4-Dihydroxybutan-2-one 4-phosphate <=> 6,7-Dimethyl-8-(D-ribityl)lumazine + 2 H2O + Orthophosphate (R04457, EC 2.5.1.78). Catalysed by 6,7-dimethyl-8-ribityllumazine synthase: TBMG_02564.
7. 6,7-Dimethyl-8-(D-ribityl)lumazine => Riboflavin. 2 6,7-Dimethyl-8-(D-ribityl)lumazine <=> Riboflavin + 5-Amino-6-(1-D-ribitylamino)uracil (R00066, EC 2.5.1.9). Catalysed by riboflavin synthase: TBMG_02568.
8. Riboflavin => FMN. ATP + Riboflavin <=> ADP + FMN (R00549, EC 2.7.1.26). Catalysed by riboflavin kinase / FMN adenylyltransferase: TBMG_01188.
9. FMN => FAD. ATP + FMN <=> Diphosphate + FAD (R00161, EC 2.7.7.2). Catalysed by riboflavin kinase / FMN adenylyltransferase: TBMG_01188.

Reaction sequence 14 (genes listed for only part of it)
1. Chorismate <=> Isochorismate. Reaction R01717. No gene is listed for this step.
2. Isochorismate => 2-Succinyl-5-enolpyruvyl-6-hydroxy-3-cyclohexene-1-carboxylate. Isochorismate + 2-Oxoglutarate <=> 2-Succinyl-5-enolpyruvyl-6-hydroxy-3-cyclohexene-1-carboxylate + CO2 (R08165, EC 2.2.1.9). Catalysed by 2-succinyl-5-enolpyruvyl-6-hydroxy-3-cyclohexene-1-carboxylate synthase: TBMG_00560.
3. 2-Succinyl-5-enolpyruvyl-6-hydroxy-3-cyclohexene-1-carboxylate => (1R,6R)-6-Hydroxy-2-succinylcyclohexa-2,4-diene-1-carboxylate. Reaction R08166. No gene is listed for this step.

Name of this pathway: Biosynthesis of cofactors - Mycobacterium tuberculosis KZN 1435
KEGG pathway mtb01240
Class: Pathway map
